Staphylococcus_aureus_subsp._aureus_N315_SEED_model (yw595/SEED): Riboflavin, FMN and FAD metabolism
Organism: Staphylococcus aureus subsp. aureus N315
8 reactions and 5 genes.

1. GTP 7,8-8,9-dihydrolase (pyrophosphate-forming), EC 3.5.4.25
   3 H2O + GTP -> PPi + Formate + H+ + 2,5-Diamino-6-(5'-phosphoribosylamino)-4-pyrimidineone  (cytosol)
   Genes: peg.1638

2. 2,5-Diamino-6-hydroxy-4-(5-phosphoribosylamino)-pyrimidine, EC 3.5.4.26
   H2O + H+ + 2,5-Diamino-6-(5'-phosphoribosylamino)-4-pyrimidineone -> NH3 + 5-Amino-6--5-phosphoribosylaminouracil  (cytosol)
   Genes: peg.1640

3. 5-amino-6-(5-phosphoribitylamino)uracil:NADP+ 1'-oxidoreductase, EC 1.1.1.193
   NADP + 5-Amino-6--5-phosphoribitylaminouracil <-> NADPH + H+ + 5-Amino-6--5-phosphoribosylaminouracil  (cytosol)
   Genes: peg.1640

4. 3,4-Dihydroxy-2-butanone 4-phosphate synthase, EC 4.1.99.12
   D-Ribulose5-phosphate -> Formate + H+ + 3-4-dihydroxy-2-butanone4-phosphate  (cytosol)
   Genes: peg.1638

5. 6,7-Dimethyl-8-(1-D-ribityl)lumazine:6,7-dimethyl-8-(1-D-ribityl), EC 2.5.1.78
   4--1-D-Ribitylamino-5-aminouracil + 3-4-dihydroxy-2-butanone4-phosphate <-> 2 H2O + Phosphate + H+ + 6-7-Dimethyl-8--1-D-ribityllumazine  (cytosol)
   Genes: peg.1637

6. 6,7-Dimethyl-8-(1-D-ribityl)lumazine:6,7-dimethyl-8-(1-D-ribityl), EC 2.5.1.9
   2 6-7-Dimethyl-8--1-D-ribityllumazine -> Riboflavin + 4--1-D-Ribitylamino-5-aminouracil  (cytosol)
   Genes: peg.1639

7. ATP:riboflavin 5'-phosphotransferase, EC 2.7.1.26
   ATP + Riboflavin <-> ADP + FMN  (cytosol)
   Genes: peg.1150

8. ATP:FMN adenylyltransferase, EC 2.7.7.2
   ATP + FMN -> PPi + FAD  (cytosol)
   Genes: peg.1150